One subsystem of The Consensus Genome-Scale Metabolic Model of Yeast (hongzhonglu/digital_cell_course), a genome-scale metabolic model of Saccharomyces cerevisiae S288C: 12 reactions and 8 genes.

reaction | equation | compartment | EC | gene rule | PMID
ceramide-1 synthase (24C) | sphinganine + tetracosanoyl-CoA → ceramide-1 (C24) + coenzyme A + H+ | endoplasmic reticulum | 2.3.1.24 | LAC1 [YKL008C] and LAG1 [YHL003C] and LIP1 [YMR298W] | 11387200, 15692566, 18296751
dihydroceramidase | lignoceric acid + sphinganine ⇌ ceramide-1 (C24) + H2O | endoplasmic reticulum | 3.5.1.- | YDC1 [YPL087W] | 10900202, 18296751
ceramide-1 synthase (26C) | hexacosanoyl-CoA + sphinganine → ceramide-1 (C26) + coenzyme A + H+ | endoplasmic reticulum | 2.3.1.24 | LAC1 [YKL008C] and LAG1 [YHL003C] and LIP1 [YMR298W] | 11387200, 15692566, 18296751
dihydroceramidase | cerotic acid + sphinganine ⇌ ceramide-1 (C26) + H2O | endoplasmic reticulum | 3.5.1.- | YDC1 [YPL087W] | 10900202, 18296751
ceramide-2 synthase (24C) | phytosphingosine + tetracosanoyl-CoA → ceramide-2 (C24) + coenzyme A + H+ | endoplasmic reticulum | 2.3.1.24 | LAC1 [YKL008C] and LAG1 [YHL003C] and LIP1 [YMR298W] | 11387200, 15692566, 18296751
dihydroceramidase | ceramide-2 (C24) + H2O → lignoceric acid + phytosphingosine | endoplasmic reticulum | 3.5.1.- | YDC1 [YPL087W] | 10900202, 18296751
ceramide-2 synthase (26C) | hexacosanoyl-CoA + phytosphingosine → ceramide-2 (C26) + coenzyme A + H+ | endoplasmic reticulum | 2.3.1.24 | LAC1 [YKL008C] and LAG1 [YHL003C] and LIP1 [YMR298W] | 11387200, 15692566, 18296751
dihydroceramidase | ceramide-2 (C26) + H2O → cerotic acid + phytosphingosine | endoplasmic reticulum | 3.5.1.- | YDC1 [YPL087W] | 10900202, 18296751
sphingolipid long chain base kinase (phytosphingosine) | ATP + phytosphingosine → ADP + H+ + phytosphingosine 1-phosphate | endoplasmic reticulum | 2.7.1.91 | LCB5 [YLR260W] or LCB4 [YOR171C] | 18296751, 9677363
sphingoid base-phosphate phosphatase (phytosphingosine 1-phosphate) | H2O + phytosphingosine 1-phosphate → phosphate + phytosphingosine | endoplasmic reticulum | 3.1.3.- | LCB3 [YJL134W] or YSR3 [YKR053C] | 18296751, 9353337, 9419344
sphingoid base-phosphate phosphatase (sphinganine 1-phosphatase) | H2O + sphinganine 1-phosphate → phosphate + sphinganine | endoplasmic reticulum | 3.1.3.- | LCB3 [YJL134W] or YSR3 [YKR053C] | 18296751, 9353337, 9419344
sphingolipid long chain base kinase (sphinganine) | ATP + sphinganine → ADP + H+ + sphinganine 1-phosphate | endoplasmic reticulum | 2.7.1.91 | LCB5 [YLR260W] or LCB4 [YOR171C] | 18296751, 9677363

Subsystem: Sphingolipid metabolism